Energy Production and Conversion in an organism or community that the file does not name
Subsystem of SRR9205770.asm1 (Gibbons-Lab/2021_microbiome_course_data), a genome-scale metabolic model of an organism or community that the file does not name. It holds 8 reactions and 7 genes.
The model file names no subsystems; reactions are grouped by the subsystem or pathway that their identifiers have in BiGG, VMH, KEGG or MetaCyc, so a group may be only a fragment of its pathway.

reaction | equation | compartment | EC | gene rule | PMID
Acetolactate synthase | H+ + Pyruvate + Thiamine diphosphate => CO2 + Hydroxy ethyl Thiamin diphosphate | cytosol | 2.2.1.6 | k141_114_53 | -
FADH2 dehydrogenase (menaquinone 7 as acceptor) | FADH2 + Menaquinone 7 => FAD + Menaquinol 7 | cytosol | - | k141_82_12 | -
Isocitrate:NADP+ oxidoreductase (decarboxylating) | Isocitrate + NADP+ <=> H+ + NADPH + Oxalosuccinate | cytosol | - | k141_101_36 | -
Oxalosuccinate carboxy-lyase (2-oxoglutarate-forming) | H+ + Oxalosuccinate => 2-Oxoglutarate + CO2 | cytosol | - | k141_101_36 | -
Phosphofructokinase (s7p) | ATP + Sedoheptulose 7-phosphate => ADP + Sedoheptulose 1,7-bisphosphate + H+ | cytosol | - | k141_101_28 | -
Pyruvate:menaquinone oxidoreductase | H2O + Menaquinone 7 + Pyruvate => Acetate + CO2 + Menaquinol 7 | cytosol | - | k141_41_108 | -
Acetyl-CoA synthetase | Acetate + ATP + CoA => Acetyl-CoA + AMP + Diphosphate | cytosol | - | k141_114_106 | -
Succinate dehydrogenase dehydrogenase (menaquinone 8 as acceptor) | FAD + 2 H+ + Menaquinone 7 + Succinate => FADH2 + Fumarate + Menaquinol 7 | cytosol | - | k141_67_22 | -